Glycolysis/gluconeogenesis in Escherichia coli P0304816 1
Subsystem of AGORA2 Escherichia coli P0304816 1, a genome-scale metabolic model of Escherichia coli P0304816 1, version 2.01. It holds 33 reactions and 41 genes.

1. 6-phospho-beta-glucosidase, EC 3.2.1.86
   H2O + Salicin 6-phosphate → 2-(Hydroxymethyl)phenol + D-Glucose 6-phosphate  (cytosol)
   Genes: ECP03048161_RS03215 or ECP03048161_RS07295 or ECP03048161_RS16005
   MetaNetX MNXR68225

2. alpha-D-Glucose 6-phosphate ketol-isomerase, EC 5.3.1.9
   D-Glucose 6-phosphate ⇌ beta-D-glucose 6-phosphate  (cytosol)
   Genes: ECP03048161_RS01635
   MetaNetX MNXR69084

3. beta-D-Glucose 6-phosphate ketol-isomerase, EC 5.3.1.9
   beta-D-glucose 6-phosphate ⇌ D-Fructose 6-phosphate  (cytosol)
   Genes: ECP03048161_RS01635
   MetaNetX MNXR82946

4. Phosphofructokinase, EC 2.7.1.11
   ATP + D-Fructose 6-phosphate → ADP + D-Fructose 1,6-bisphosphate + H+  (cytosol)
   Genes: 1116177.3.2167_23.peg or 1116177.3.4917_22.peg
   MetaNetX MNXR102507

5. Fructose-Bisphosphate Aldolase, EC 4.1.2.13
   D-Fructose 1,6-bisphosphate ⇌ Dihydroxyacetone phosphate + Glyceraldehyde 3-phosphate  (cytosol)
   Genes: 1116177.3.2896_4.peg or 1116177.3.3875_5.peg
   Rhea 14732; KEGG R01068; MetaNetX MNXR99459

6. Triose-Phosphate Isomerase, EC 5.3.1.1
   Dihydroxyacetone phosphate ⇌ Glyceraldehyde 3-phosphate  (cytosol)
   Genes: 1116177.3.4920_45.peg
   KEGG R01015; MetaNetX MNXR104918

7. Glyceraldehyde-3-Phosphate Dehydrogenase, EC 1.2.1.12, 1.2.1.59
   Glyceraldehyde 3-phosphate + NAD+ + phosphate ⇌ 3-Phospho-D-glyceroyl phosphate + H+ + NADH  (cytosol)
   Genes: 1116177.3.1793_11.peg
   Rhea 10303; KEGG R01061; MetaNetX MNXR100040

8. Acylphosphatase, EC 3.6.1.7
   3-Phospho-D-glyceroyl phosphate + H2O → 3-Phospho-D-glycerate + H+ + phosphate  (cytosol)
   Genes: ECP03048161_RS19385
   KEGG R01515; MetaNetX MNXR95410

9. Phosphoglycerate Kinase, EC 2.7.2.3
   3-Phospho-D-glycerate + ATP ⇌ 3-Phospho-D-glyceroyl phosphate + ADP  (cytosol)
   Genes: 1116177.3.3876_30.peg
   Rhea 14804; KEGG R01512; MetaNetX MNXR102538

10. Phosphoglycerate Mutase, EC 5.4.2.1, 5.4.2.11, 5.4.2.12
   D-Glycerate 2-phosphate ⇌ 3-Phospho-D-glycerate  (cytosol)
   Genes: 1116177.3.2593_33.peg or 1116177.3.950_33.peg
   Rhea 15904; KEGG R01518; MetaNetX MNXR102547

11. Fructose-Bisphosphatase, EC 3.1.3.11
   D-Fructose 1,6-bisphosphate + H2O → D-Fructose 6-phosphate + phosphate  (cytosol)
   Genes: 1116177.3.3885_10.peg or 1116177.3.4926_10.peg or 1116177.3.5254_8.peg
   MetaNetX MNXR99465

12. Glucose-6-Phosphate Isomerase, EC 5.3.1.9
   D-Glucose 6-phosphate ⇌ D-Fructose 6-phosphate  (cytosol)
   Genes: 1116177.3.5029_27.peg
   MetaNetX MNXR102535

13. phosphoglucomutase, EC 5.4.2.2
   beta D-Glucose 1-phosphate ⇌ beta-D-glucose 6-phosphate  (cytosol)
   Genes: ECP03048161_RS17255
   MetaNetX MNXR6562

14. Phosphoglucomutase, EC 5.4.2.2, 5.4.2.5, 5.4.2.8
   D-Glucose 1-phosphate ⇌ D-Glucose 6-phosphate  (cytosol)
   Genes: ECP03048161_RS20805
   KEGG R08639; MetaNetX MNXR102548

15. Salicin 6 phosphate glucohydrolase, EC 3.2.1.86
   H2O + Salicin 6-phosphate → 2-(Hydroxymethyl)phenol + beta-D-glucose 6-phosphate  (cytosol)
   Genes: ECP03048161_RS08255 or (ECP03048161_RS03215 or ECP03048161_RS07295 or ECP03048161_RS16005)
   MetaNetX MNXR54928

16. Arbutin 6-phosphate glucohydrolase, EC 3.2.1.86
   Arbutin 6-phosphate + H2O → D-Glucose 6-phosphate + Hydroquinone  (cytosol)
   Genes: ECP03048161_RS16005 or ECP03048161_RS07295 or ECP03048161_RS03215
   MetaNetX MNXR80352

17. Arbutin 6-phosphate glucohydrolase, EC 3.2.1.86
   Arbutin 6-phosphate + H2O → beta-D-glucose 6-phosphate + Hydroquinone  (cytosol)
   Genes: ECP03048161_RS08255 or (ECP03048161_RS07295 or ECP03048161_RS16005 or ECP03048161_RS03215)
   MetaNetX MNXR79708

18. Acetyl Coenzyme A Synthetase, EC 6.2.1.1
   Acetate + ATP + CoA → Acetyl-CoA + AMP + Diphosphate  (cytosol)
   Genes: ECP03048161_RS01425
   Rhea 23179; KEGG R00235; MetaNetX MNXR95413

19. pyruvate dehydrogenase (dihydrolipoamide) reversible, EC 2.3.1.12
   S-Acetyldihydrolipoamide + CoA ⇌ Acetyl-CoA + dihydrolipoamide  (cytosol)
   Genes: ECP03048161_RS12455
   MetaNetX MNXR55828

20. pyruvate dehydrogenase (dihydrolipoamide dehydrogenase), EC 1.8.1.4
   dihydrolipoamide + NAD+ → H+ + lipoamide + NADH  (cytosol)
   Genes: ECP03048161_RS12450 or ECP03048161_RS12450 or ECP03048161_RS22575
   MetaNetX MNXR55548

21. alcohol dehydrogenase (ethanol), EC 1.1.1.1, 1.1.1.71
   Ethanol + NAD+ ⇌ Acetaldehyde + H+ + NADH  (cytosol)
   Genes: ECP03048161_RS17645 or ECP03048161_RS22430 or ECP03048161_RS16260 or ECP03048161_RS30045 or ECP03048161_RS03865
   Rhea 25293; KEGG R00754; MetaNetX MNXR95725

22. 6-phospho-beta-glucosidase, EC 3.2.1.86
   6-Phospho-beta-D-glucosyl-(1,4)-D-glucose + H2O → D-Glucose 6-phosphate + D-glucose  (cytosol)
   Genes: ECP03048161_RS07295 or ECP03048161_RS16005 or ECP03048161_RS03215
   MetaNetX MNXR93692

23. aldose 1-epimerase (glucose), reversible, EC 5.1.3.3
   beta D-glucose ⇌ D-glucose  (cytosol)
   Genes: ECP03048161_RS20455
   MetaNetX MNXR93728

24. Hexokinase (D-Glucose:ATP), EC 2.7.1.1, 2.7.1.2
   ATP + D-glucose → ADP + D-Glucose 6-phosphate + H+  (cytosol)
   Genes: ECP03048161_RS10315
   Rhea 17828; KEGG R00299; MetaNetX MNXR100612

25. Enolase, EC 4.2.1.11
   D-Glycerate 2-phosphate ⇌ H2O + Phosphoenolpyruvate  (cytosol)
   Genes: 1116177.3.3713_3.peg
   Rhea 10167; KEGG R00658; MetaNetX MNXR97932

26. Pyruvate Kinase, EC 2.7.1.40
   ADP + H+ + Phosphoenolpyruvate → ATP + Pyruvate  (cytosol)
   Genes: 1116177.3.2117_36.peg or 1116177.3.2313_36.peg
   Rhea 18160; KEGG R00200; MetaNetX MNXR103371

27. L-Lactate Dehydrogenase, EC 1.1.1.27
   L-lactate + NAD+ ⇌ H+ + NADH + Pyruvate  (cytosol)
   Genes: ECP03048161_RS03775
   Rhea 23447; KEGG R00703; MetaNetX MNXR101040

28. phosphoenolpyruvate synthase, EC 2.7.9.2
   ATP + H2O + Pyruvate → AMP + 2 H+ + Phosphoenolpyruvate + phosphate  (cytosol)
   Genes: ECP03048161_RS15055
   MetaNetX MNXR4414

29. fructose-1-phosphate kinase, EC 2.7.1.56
   ATP + D-Fructose 1-phosphate → ADP + D-Fructose 1,6-bisphosphate + H+  (cytosol)
   Genes: unknown gene and ECP03048161_RS11280
   MetaNetX MNXR2301

30. Glucose-1-phosphatase, irreversible
   D-Glucose 1-phosphate + H2O → D-glucose + phosphate  (cytosol)
   Genes: ECP03048161_RS18950

31. glucose-1-phosphate adenylyltransferase, EC 2.7.7.27
   ATP + D-Glucose 1-phosphate + H+ → ADP alpha-D-glucoside(2-) + Diphosphate  (cytosol)
   Genes: unknown gene and ECP03048161_RS04655
   MetaNetX MNXR33815

32. ATPD-glucose 6-phosphotransferase, EC 2.7.1.1
   ATP + beta D-glucose → ADP + beta-D-glucose 6-phosphate + H+  (cytosol)
   Genes: ECP03048161_RS10315
   MetaNetX MNXR5673

33. Phosphofructokinase, EC 2.7.1.11
   ATP + D-Tagatose 6-phosphate → ADP + H+ + D-Tagatose 1,6-biphosphate  (cytosol)
   Genes: (unknown gene and ECP03048161_RS11280) or ECP03048161_RS02185
   MetaNetX MNXR4173

Genes: ECP03048161_RS03215, ECP03048161_RS07295, ECP03048161_RS16005, ECP03048161_RS08255, ECP03048161_RS01425, ECP03048161_RS19385, ECP03048161_RS17645, ECP03048161_RS22430, ECP03048161_RS16260, ECP03048161_RS30045, ECP03048161_RS03865, 1116177.3.3713_3.peg, 1116177.3.2896_4.peg, 1116177.3.3875_5.peg, 1116177.3.3885_10.peg, 1116177.3.4926_10.peg, 1116177.3.5254_8.peg, ECP03048161_RS11280, ECP03048161_RS18950, ECP03048161_RS01635, ECP03048161_RS20455, 1116177.3.1793_11.peg, ECP03048161_RS04655, ECP03048161_RS10315, ECP03048161_RS03775, ECP03048161_RS12455, ECP03048161_RS12450, ECP03048161_RS22575, 1116177.3.2167_23.peg, 1116177.3.4917_22.peg, ECP03048161_RS02185, 1116177.3.5029_27.peg, 1116177.3.3876_30.peg, 1116177.3.2593_33.peg, 1116177.3.950_33.peg, ECP03048161_RS20805, ECP03048161_RS17255, ECP03048161_RS15055, 1116177.3.2117_36.peg, 1116177.3.2313_36.peg, 1116177.3.4920_45.peg